One subsystem of 1512.0 (lanl/friendlyNets), a genome-scale metabolic model of [Clostridium] symbiosum: 9 reactions and 7 genes.
The model file names no subsystems; reactions are grouped by the subsystem or pathway that their identifiers have in BiGG, VMH, KEGG or MetaCyc, so a group may be only a fragment of its pathway.

- 4-(Phosphonooxy)-threonine + NAD <=> 2-Amino-3-oxo-4-phosphonooxybutyrate + NADH + H+ in the cytosol. NAD-dependent threonine 4-phosphate dehydrogenase (EC 1.1.1.262), encoded by BDF26540.1.
- H2O + 4-(Phosphonooxy)-threonine => 4-Hydroxy-L-threonine + Phosphate in the cytosol. O-Phospho-4-hydroxy-L-threonine phospho-lyase (adding water) (EC 4.2.3.1), encoded by BDF25657.1.
- Pyridoxol + ATP => Pyridoxine phosphate + ADP + H+ in the cytosol. ATP:pyridoxine 5'-phosphotransferase (EC 2.7.1.-, 2.7.1.35), encoded by BDF24300.1 or BDF22956.1.
- O2 + Pyridoxine phosphate => Pyridoxal phosphate + H2O2 in the cytosol. Pyridoxine 5-phosphate:oxygen oxidoreductase (deaminating) (EC 1.4.3.5), encoded by BDF26310.1.
- H2O + Pyridoxal phosphate => Pyridoxal + Phosphate in the cytosol. pyridoxal-5'-phosphate phosphohydrolase (EC 3.1.3.74), encoded by BDF22990.1.
- ATP + Pyridoxal => ADP + Pyridoxal phosphate + H+ in the cytosol. ATP:pyridoxal 5'-phosphotransferase (EC 2.7.1.35), encoded by BDF24300.1 or BDF22956.1.
- PM + ATP => ADP + H+ + Pyridoxamine phosphate in the cytosol. ATP:pyridoxal 5'-phosphotransferase (EC 2.7.1.35), encoded by BDF24300.1 or BDF22956.1.
- Pyridoxamine phosphate + H2O + O2 => Pyridoxal phosphate + NH3 + H2O2 in the cytosol. Pyridoxamine-5'-phosphate:oxygen oxidoreductase (deaminating) (EC 1.4.3.5), encoded by BDF26310.1.
- 2-Oxoglutarate + 4-(Phosphonooxy)-threonine <=> 2-Oxo-3-hydroxy-4-phosphobutanoate + L-Glutamate in the cytosol. O-Phospho-4-hydroxy-L-threonine:2-oxoglutarate aminotransferase (EC 2.6.1.52), encoded by BDF23129.1.

Subsystem: Vitamin B6 metabolism